Riboflavin metabolism - Pseudomonas sp. NS1(2017)
KEGG pathway psns00740
Organism: Pseudomonas sp. NS1(2017) (Prokaryotes > Bacteria > other Gammaproteobacteria > Pseudomonas)
Derived from the reference map by orthology, which does not show that the pathway is active here.
Only part of this genome's gene assignments is listed here.
Class: Metabolism > Metabolism of cofactors and vitamins

## Riboflavin biosynthesis, plants and bacteria, GTP => riboflavin/FMN/FAD (module M00125, complete in this genome)
Step 1: GTP => 2,5-Diamino-6-(5-phospho-D-ribosylamino)pyrimidin-4(3H)-one. GTP + 4 H2O <=> Formate + 2,5-Diamino-6-(5-phospho-D-ribosylamino)pyrimidin-4(3H)-one + 2 Orthophosphate (R00425, EC 3.5.4.25). Catalysed by GTP cyclohydrolase II: ribA (CI807_02780), CI807_22305; 3,4-dihydroxy 2-butanone 4-phosphate synthase / GTP cyclohydrolase II: ribB (CI807_02805).
Step 2: 2,5-Diamino-6-(5-phospho-D-ribosylamino)pyrimidin-4(3H)-one => 5-Amino-6-(5'-phosphoribosylamino)uracil. 2,5-Diamino-6-(5-phospho-D-ribosylamino)pyrimidin-4(3H)-one + H2O <=> 5-Amino-6-(5'-phosphoribosylamino)uracil + Ammonia (R03459, EC 3.5.4.26). Catalysed by diaminohydroxyphosphoribosylaminopyrimidine deaminase / 5-amino-6-(5-phosphoribosylamino)uracil reductase: ribD (CI807_02815), ribD (CI807_22320).
Step 3: 5-Amino-6-(5'-phosphoribosylamino)uracil => 5-Amino-6-(5'-phospho-D-ribitylamino)uracil. 5-Amino-6-(5'-phospho-D-ribitylamino)uracil + NADP+ <=> 5-Amino-6-(5'-phosphoribosylamino)uracil + NADPH + H+ (R03458, EC 1.1.1.193). Catalysed by diaminohydroxyphosphoribosylaminopyrimidine deaminase / 5-amino-6-(5-phosphoribosylamino)uracil reductase: ribD.
Step 4: 5-Amino-6-(5'-phospho-D-ribitylamino)uracil => 5-Amino-6-(1-D-ribitylamino)uracil. 5-Amino-6-(5'-phospho-D-ribitylamino)uracil + H2O <=> 5-Amino-6-(1-D-ribitylamino)uracil + Orthophosphate (R07280, EC 3.1.3.104). Catalysed by FMN hydrolase / 5-amino-6-(5-phospho-D-ribitylamino)uracil phosphatase: CI807_05450.
Step 5: New starting compound: D-Ribulose 5-phosphate => L-3,4-Dihydroxybutan-2-one 4-phosphate. D-Ribulose 5-phosphate <=> L-3,4-Dihydroxybutan-2-one 4-phosphate + Formate (R07281, EC 4.1.99.12). Catalysed by 3,4-dihydroxy 2-butanone 4-phosphate synthase / GTP cyclohydrolase II: ribB.
Step 6: 5-Amino-6-(1-D-ribitylamino)uracil + L-3,4-Dihydroxybutan-2-one 4-phosphate => 6,7-Dimethyl-8-(D-ribityl)lumazine. 5-Amino-6-(1-D-ribitylamino)uracil + L-3,4-Dihydroxybutan-2-one 4-phosphate <=> 6,7-Dimethyl-8-(D-ribityl)lumazine + 2 H2O + Orthophosphate (R04457, EC 2.5.1.78). Catalysed by 6,7-dimethyl-8-ribityllumazine synthase: CI807_02800, CI807_29955.
Step 7: 6,7-Dimethyl-8-(D-ribityl)lumazine => Riboflavin. 2 6,7-Dimethyl-8-(D-ribityl)lumazine <=> Riboflavin + 5-Amino-6-(1-D-ribitylamino)uracil (R00066, EC 2.5.1.9). Catalysed by riboflavin synthase: CI807_02810.
Step 8: Riboflavin => FMN. ATP + Riboflavin <=> ADP + FMN (R00549, EC 2.7.1.26). Catalysed by riboflavin kinase / FMN adenylyltransferase: ribF (CI807_10655).
Step 9: FMN => FAD. ATP + FMN <=> Diphosphate + FAD (R00161, EC 2.7.7.2). Catalysed by riboflavin kinase / FMN adenylyltransferase: ribF.

## Further reactions
* FMN => Riboflavin. FMN + H2O <=> Riboflavin + Orthophosphate (R00548, EC 3.1.3.102, 3.1.3.2). Catalysed by acid phosphatase (class A): CI807_08015; FMN hydrolase / 5-amino-6-(5-phospho-D-ribitylamino)uracil phosphatase: CI807_05450.
* FMN => Reduced FMN. Reduced FMN + NAD+ <=> FMN + NADH + H+ (R05705, EC 1.5.1.36, 1.5.1.39). Catalysed by FMN reductase [NAD(P)H]: CI807_22280; 4-hydroxyphenylacetate 3-hydroxylase, reductase component: CI807_17880.
* Reduced FMN => Dimethylbenzimidazole. Reduced FMN + Oxygen <=> Dimethylbenzimidazole + D-Erythrose 4-phosphate + H2O (R09083, EC 1.13.11.79). Catalysed by 5,6-dimethylbenzimidazole synthase: bluB (CI807_28560).
* Dimethylallyl phosphate + Reduced FMN => Prenylated FMNH2. Dimethylallyl phosphate + Reduced FMN <=> Prenylated FMNH2 + Orthophosphate (R11225, EC 2.5.1.129). Catalysed by flavin prenyltransferase: CI807_02615.
* FMN => Reduced FMN. Reduced FMN + NADP+ <=> FMN + NADPH + H+ (R05706, EC 1.5.1.38, 1.5.1.39). Catalysed by FMN reductase: CI807_05000, msuE (CI807_16735); FMN reductase [NAD(P)H]: CI807_22280.
* Riboflavin => Reduced riboflavin. Reduced riboflavin + NAD+ <=> Riboflavin + NADH + H+ (R09750, EC 1.5.1.36). Catalysed by 4-hydroxyphenylacetate 3-hydroxylase, reductase component: CI807_17880.
* FAD => FADH2. FADH2 + NAD+ <=> FAD + NADH + H+ (R09748, EC 1.5.1.36). Catalysed by 4-hydroxyphenylacetate 3-hydroxylase, reductase component: CI807_17880.
* Dimethylallyl diphosphate => Dimethylallyl phosphate. Dimethylallyl diphosphate + H2O <=> Dimethylallyl phosphate + Orthophosphate (R12896, EC 3.6.1.-). Catalysed by ADP-ribose diphosphatase: nudF (CI807_09175).

## Modules complete in this genome
* Riboflavin biosynthesis, plants and bacteria, GTP => riboflavin/FMN/FAD (M00125)
